Lipopolysaccharide biosynthesis in Escherichia coli Xuzhou21
Subsystem of AGORA2 Escherichia coli Xuzhou21, a genome-scale metabolic model of Escherichia coli Xuzhou21, version 2.01. It holds 30 reactions and 22 genes.

1. 3-deoxy-D-manno-octulosonic-acid 8-phosphate synthease, reversible, EC 2.5.1.55
   D-Arabinose 5-phosphate + H2O + Phosphoenolpyruvate <=> 3-Deoxy-D-manno-octulosonate 8-phosphate + phosphate  (cytosol)
   Genes: CDCO157_RS08865

2. 3-deoxy-manno-octulosonate-8-phosphatase, EC 3.1.3.45
   H2O + 3-Deoxy-D-manno-octulosonate 8-phosphate => 3-Deoxy-D-manno-2-octulosonate + phosphate  (cytosol)
   Genes: CDCO157_RS20735

3. 3-deoxy-manno-octulosonate cytidylyltransferase, EC 2.7.7.38
   CTP + 3-Deoxy-D-manno-2-octulosonate => CMP-3-deoxy-D-manno-octulosonate + Diphosphate  (cytosol)
   Genes: CDCO157_RS05255

4. 3-deoxy-D-manno-octulosonic acid transferase, EC 2.4.99.13
   CMP-3-deoxy-D-manno-octulosonate + KDO-lipid IV(A) <=> CMP + H+ + KDO(2)-lipid IV(A)  (cytosol)

5. Endotoxin Synthesis (lauroyl transferase), EC 2.3.1.-
   Dodecanoyl-ACP (n-C12:0ACP) + KDO(2)-lipid IV(A) => acyl carrier protein + KDO(2)-lipid IV(A) with laurate  (cytosol)
   Genes: CDCO157_RS28005 or CDCO157_RS07425 or CDCO157_RS16385 or CDCO157_RS12970

6. Endotoxin Synthesis (myristoyl transferase), EC 2.3.1.-
   KDO(2)-lipid IV(A) with laurate + Myristoyl-ACP (n-C14:0ACP) => acyl carrier protein + KDO(2)-lipid (A)  (cytosol)

7. heptosyltransferase I (LPS core synthesis), EC 2.4.1.-
   ADP-L-glycero-D-manno-heptose + KDO(2)-lipid (A) => ADP + H+ + heptosyl-kdo2-lipidA  (cytosol)
   Genes: CDCO157_RS23015

8. heptosyltransferase II (LPS core synthesis), EC 2.4.1.-
   ADP-L-glycero-D-manno-heptose + heptosyl-kdo2-lipidA => ADP + H+ + heptosyl-heptosyl-kdo2-lipidA  (cytosol)
   Genes: CDCO157_RS23010

9. LPS heptose kinase I (LPS core synthesis), EC 2.7.1.166
   ATP + heptosyl-heptosyl-kdo2-lipidA => ADP + H+ + phospho-heptosyl-heptosyl-kdo2-lipidA  (cytosol)
   Genes: CDCO157_RS23045

10. heptosyltransferase III (LPS core synthesis), EC 2.4.1.-
   ADP-L-glycero-D-manno-heptose + phospho-heptosyl-heptosyl-kdo2-lipidA => ADP + H+ + heptosyl-phospho-heptosyl-heptosyl-kdo2-lipidA  (cytosol)
   Genes: CDCO157_RS23055

11. LPS heptose kinase II (LPS core synthesis), EC 2.7.1.167
   ATP + heptosyl-phospho-heptosyl-heptosyl-kdo2-lipidA => ADP + H+ + phospho-heptosyl-phospho-heptosyl-heptosyl-kdo2-lipidA  (cytosol)
   Genes: CDCO157_RS23035

12. 3-deoxy-D-manno-octulosonic acid transferase III (LPS core biosynthesis), EC 2.4.99.12
   CMP-3-deoxy-D-manno-octulosonate + phospho-heptosyl-phospho-heptosyl-heptosyl-kdo2-lipidA => CMP + H+ + kdo-phospho-heptosyl-phospho-heptosyl-heptosyl-kdo2-lipidA  (cytosol)

13. rhamnosyltransferase I (LPS core biosynthesis), EC 2.4.1.-
   dTDP-L-rhamnose + kdo-phospho-heptosyl-phospho-heptosyl-heptosyl-kdo2-lipidA => dTDP + H+ + inner core oligosaccharide lipid A (E coli)  (cytosol)

14. glucosyltransferase I (LPS core synthesis), EC 2.4.1.-
   inner core oligosaccharide lipid A (E coli) + UDPglucose => glucosyl-inner core oligosaccharide lipid A + H+ + UDP  (cytosol)
   Genes: CDCO157_RS23050

15. galactosyltransferase I (LPS core synthesis), EC 2.4.1.-
   glucosyl-inner core oligosaccharide lipid A + UDPglucose => galactosyl-glucosyl-inner core oligosaccharide lipid A + H+ + UDP  (cytosol)

16. glucosyltransferase II (LPS core synthesis), EC 2.4.1.-
   galactosyl-glucosyl-inner core oligosaccharide lipid A + UDPglucose => glucosyl-galactosyl-glucosyl-inner core oligosaccharide lipid A + H+ + UDP  (cytosol)
   Genes: CDCO157_RS23040

17. glucosyltransferase III (LPS core synthesis), EC 2.4.1.-
   glucosyl-galactosyl-glucosyl-inner core oligosaccharide lipid A + UDPglucose => glucosyl-glucosyl-galactosyl-glucosyl-inner core oligosaccharide lipid A + H+ + UDP  (cytosol)

18. heptosyltransferase IV (LPS core synthesis), EC 2.4.1.56
   ADP-L-glycero-D-manno-heptose + glucosyl-glucosyl-galactosyl-glucosyl-inner core oligosaccharide lipid A => ADP + core oligosaccharide lipid A + H+  (cytosol)
   Genes: CDCO157_RS23025

19. 3-deoxy-D-manno-octulosonic acid transferase, EC 2.4.99.12
   CMP-3-deoxy-D-manno-octulosonate + 2,3,23-Tetrakis(beta-hydroxymyristoyl)-D-glucosaminyl-1,6-beta-D-glucosamine 1,4-bisphosphate => CMP + H+ + KDO-lipid IV(A)  (cytosol)

20. sedoheptulose 7-phosphate isomerase (reversible), EC 5.3.1.-
   Sedoheptulose 7-phosphate <=> D-Glycero-D-manno-heptose 7-phosphate  (cytosol)

21. D-glycero-D-manno-heptose 7-phosphate kinase, EC 2.7.1.167, 2.7.7.70
   ATP + D-Glycero-D-manno-heptose 7-phosphate => ADP + D-Glycero-D-manno-heptose 1,7-bisphosphate + H+  (cytosol)

22. D-glycero-D-manno-heptose 1,7-bisphosphate phosphatase, EC 3.1.3.82, 3.1.3.83
   D-Glycero-D-manno-heptose 1,7-bisphosphate + H2O => D-Glycero-D-manno-heptose 1-phosphate + phosphate  (cytosol)
   Genes: CDCO157_RS01030

23. D-glycero-D-manno-hepose 1-phosphate adenyltransferase, EC 2.7.1.167, 2.7.7.70
   ATP + D-Glycero-D-manno-heptose 1-phosphate + H+ => ADP-D-glycero-D-manno-heptose + Diphosphate  (cytosol)

24. ADP-D-glycero-D-manno-heptose epimerase, EC 5.1.3.20
   ADP-D-glycero-D-manno-heptose => ADP-L-glycero-D-manno-heptose  (cytosol)
   Genes: CDCO157_RS23005

25. dTDP-4-dehydrorhamnose reductase, reversible, EC 1.1.1.133
   dTDP-4-dehydro-6-deoxy-L-mannose(2-) + H+ + NADPH <=> dTDP-L-rhamnose + NADP+  (cytosol)

26. UDP-3-O-acetylglucosamine deacetylase, EC 3.5.1.108
   H2O + UDP-3-O-(3-hydroxytetradecanoyl)-N-acetylglucosamine => Acetate + UDP-3-O-(3-hydroxytetradecanoyl)-D-glucosamine  (cytosol)
   Genes: CDCO157_RS00510

27. UDP-3-O-(3-hydroxymyristoyl)glucosamine acyltransferase, EC 2.3.1.191
   (R)-3-Hydroxytetradecanoyl-[acyl-carrier protein] + UDP-3-O-(3-hydroxytetradecanoyl)-D-glucosamine => acyl carrier protein + H+ + UDP-2,3-bis(3-hydroxytetradecanoyl)glucosamine  (cytosol)
   Genes: CDCO157_RS00920

28. Lipid A disaccaride synthase, EC 2.4.1.182
   2,3-Bis(3-hydroxytetradecanoyl)-beta-D-glucosaminyl 1-phosphate + UDP-2,3-bis(3-hydroxytetradecanoyl)glucosamine => H+ + Lipid A Disaccharide + UDP  (cytosol)
   Genes: CDCO157_RS00935

29. Tetraacyldisaccharide 4kinase, EC 2.7.1.130
   ATP + Lipid A Disaccharide => ADP + H+ + 2,3,23-Tetrakis(beta-hydroxymyristoyl)-D-glucosaminyl-1,6-beta-D-glucosamine 1,4-bisphosphate  (cytosol)
   Genes: CDCO157_RS05240

30. UDP-sugar hydrolase, EC 3.6.1.45
   H2O + UDP-2,3-bis(3-hydroxytetradecanoyl)glucosamine => 2 H+ + 2,3-Bis(3-hydroxytetradecanoyl)-beta-D-glucosaminyl 1-phosphate + UMP  (cytosol)
   Genes: CDCO157_RS03000

Genes: CDCO157_RS23005, CDCO157_RS28005, CDCO157_RS07425, CDCO157_RS16385, CDCO157_RS12970, CDCO157_RS23050, CDCO157_RS23040, CDCO157_RS01030, CDCO157_RS23045, CDCO157_RS23035, CDCO157_RS23015, CDCO157_RS23010, CDCO157_RS23055, CDCO157_RS23025, CDCO157_RS05255, CDCO157_RS20735, CDCO157_RS08865, CDCO157_RS00935, CDCO157_RS05240, CDCO157_RS00920, CDCO157_RS00510, CDCO157_RS03000